iCN718 strain model 1400867.3: ALA transport
Organism: Acinetobacter baumannii strain 1400867.3
3 reactions and 1 gene.

reaction | equation | compartment | EC | gene rule | PMID
L-alanine transport via ABC system | L-Alanine [extracellular space] + ATP C10H12N5O13P3 [cytosol] + H2O [cytosol] => ADP C10H12N5O10P2 [cytosol] + L-Alanine [cytosol] + H+ [cytosol] + Phosphate [cytosol] | several | - | - | -
L alanine reversible transport via proton symport | L-Alanine [extracellular space] + H+ [extracellular space] => L-Alanine [cytosol] + H+ [cytosol] | several | - | - | -
Alanine-Sodium symporter | L-Alanine [extracellular space] + Sodium [extracellular space] => L-Alanine [cytosol] + Sodium [cytosol] | several | - | ABAYE0689 | -